bin60.mdl (vicru93/Community-scale-metabolic-modelling-in-AD): Citrate cycle (TCA cycle)
Organism: an organism or community that the file does not name
7 reactions and 12 genes.
The model file names no subsystems; reactions are grouped by the subsystem or pathway that their identifiers have in BiGG, VMH, KEGG or MetaCyc, so a group may be only a fragment of its pathway.

1. acetyl-CoA:oxaloacetate C-acetyltransferase [(pro-S)-carboxymethyl-forming, ADP-phosphorylating], EC 2.3.3.8
   ATP + CoA + Citrate => ADP + Phosphate + Acetyl-CoA + Oxaloacetate  (cytosol)
   Genes: bin60.fa_assembly.RAST.CDS.108 and bin60.fa_assembly.RAST.CDS.107_mRNA and bin60.fa_assembly.RAST.CDS.107 and bin60.fa_assembly.RAST.CDS.108_mRNA

2. (S)-malate hydro-lyase (fumarate-forming), EC 4.2.1.2
   L-Malate <=> H2O + Fumarate  (cytosol)
   Genes: bin60.fa_assembly.RAST.CDS.2956 and bin60.fa_assembly.RAST.CDS.2956_mRNA

3. Isocitrate:NADP+ oxidoreductase (decarboxylating), EC 1.1.1.42
   NADP + Isocitrate <=> NADPH + H+ + Oxalosuccinate  (cytosol)
   Genes: bin60.fa_assembly.RAST.CDS.4151

4. oxalosuccinate carboxy-lyase (2-oxoglutarate-forming), EC 1.1.1.42, 4.1.1.-
   H+ + Oxalosuccinate => CO2 + 2-Oxoglutarate  (cytosol)
   Genes: bin60.fa_assembly.RAST.CDS.4151

5. 2-oxoglutarate:ferredoxin oxidoreductase (decarboxylating), EC 1.2.7.3
   CoA + 2-Oxoglutarate + 2 Oxidizedferredoxin => CO2 + H+ + Succinyl-CoA + 2 Reducedferredoxin  (cytosol)
   Genes: bin60.fa_assembly.RAST.CDS.3052 and bin60.fa_assembly.RAST.CDS.3051 and bin60.fa_assembly.RAST.CDS.3053

6. isocitrate hydro-lyase (cis-aconitate-forming), EC 4.2.1.3
   Isocitrate <=> H2O + cis-Aconitate  (cytosol)
   Genes: bin60.fa_assembly.RAST.CDS.2172_mRNA and bin60.fa_assembly.RAST.CDS.2172

7. citrate hydro-lyase (cis-aconitate-forming), EC 4.2.1.3, 4.2.1.4
   Citrate <=> H2O + cis-Aconitate  (cytosol)
   Genes: bin60.fa_assembly.RAST.CDS.2172_mRNA and bin60.fa_assembly.RAST.CDS.2172

Genes: bin60.fa_assembly.RAST.CDS.4151, bin60.fa_assembly.RAST.CDS.108, bin60.fa_assembly.RAST.CDS.107_mRNA, bin60.fa_assembly.RAST.CDS.107, bin60.fa_assembly.RAST.CDS.108_mRNA, bin60.fa_assembly.RAST.CDS.2956, bin60.fa_assembly.RAST.CDS.2956_mRNA, bin60.fa_assembly.RAST.CDS.2172_mRNA, bin60.fa_assembly.RAST.CDS.2172, bin60.fa_assembly.RAST.CDS.3052, bin60.fa_assembly.RAST.CDS.3051, bin60.fa_assembly.RAST.CDS.3053